Pathway: O-Antigen nucleotide sugar biosynthesis - Synechococcus sp. WH 7803
KEGG pathway syx00541
Organism: Synechococcus sp. WH 7803 (Prokaryotes > Bacteria > Cyanobacteriota > Synechococcus)
Projected from a reference pathway through KEGG orthologs, so not all of it need apply to this organism.
Class: Metabolism > Glycan biosynthesis and metabolism

CMP-KDO biosynthesis, ribulose-5P => CMP-KDO (module M00063, complete in this genome):
1) D-Ribulose 5-phosphate <=> D-Arabinose 5-phosphate. D-Arabinose 5-phosphate <=> D-Ribulose 5-phosphate (R01530, EC 5.3.1.13). Catalysed by arabinose-5-phosphate isomerase: kpsF (SynWH7803_0238).
2) D-Arabinose 5-phosphate => 3-Deoxy-D-manno-octulosonate 8-phosphate. 3-Deoxy-D-manno-octulosonate 8-phosphate + Orthophosphate <=> Phosphoenolpyruvate + D-Arabinose 5-phosphate + H2O (R03254, EC 2.5.1.55). Catalysed by 2-dehydro-3-deoxyphosphooctonate aldolase (KDO 8-P synthase): kdsA (SynWH7803_0231).
3) 3-Deoxy-D-manno-octulosonate 8-phosphate => 3-Deoxy-D-manno-octulosonate. 3-Deoxy-D-manno-octulosonate 8-phosphate + H2O <=> 3-Deoxy-D-manno-octulosonate + Orthophosphate (R03350, EC 3.1.3.45). Catalysed by 3-deoxy-D-manno-octulosonate 8-phosphate phosphatase (KDO 8-P phosphatase): SynWH7803_0237.
4) 3-Deoxy-D-manno-octulosonate => CMP-3-deoxy-D-manno-octulosonate. CTP + 3-Deoxy-D-manno-octulosonate <=> Diphosphate + CMP-3-deoxy-D-manno-octulosonate (R03351, EC 2.7.7.38). Catalysed by 3-deoxy-manno-octulosonate cytidylyltransferase (CMP-KDO synthetase): kdsB (SynWH7803_0233).

dTDP-L-Rha biosynthesis, Glc-1P => dTDP-L-Rha (module M00793, complete in this genome):
1) D-Glucose 1-phosphate => dTDP-glucose. dTTP + D-Glucose 1-phosphate <=> Diphosphate + dTDP-glucose (R02328, EC 2.7.7.24). Catalysed by glucose-1-phosphate thymidylyltransferase: rmlA (SynWH7803_0102).
2) dTDP-glucose => dTDP-4-oxo-6-deoxy-D-glucose. dTDP-glucose <=> dTDP-4-oxo-6-deoxy-D-glucose + H2O (R06513, EC 4.2.1.46). Catalysed by dTDP-glucose 4,6-dehydratase: rfbB (SynWH7803_0107).
3) dTDP-4-oxo-6-deoxy-D-glucose <=> dTDP-4-dehydro-beta-L-rhamnose (R06514, EC 5.1.3.13). Catalysed by dTDP-4-dehydrorhamnose 3,5-epimerase: rfbC (SynWH7803_0103).
4) dTDP-4-dehydro-beta-L-rhamnose => dTDP-L-rhamnose. dTDP-L-rhamnose + NADP+ <=> dTDP-4-dehydro-beta-L-rhamnose + NADPH + H+ (R02777, EC 1.1.1.133). Catalysed by dTDP-4-dehydrorhamnose reductase: rfbD (SynWH7803_0104).

GDP-L-Fuc biosynthesis, GDP-Man => GDP-L-Fuc (module M01016, complete in this genome):
1) GDP-mannose => GDP-4-dehydro-6-deoxy-D-mannose. GDP-mannose <=> GDP-4-dehydro-6-deoxy-D-mannose + H2O (R00888, EC 4.2.1.47). Catalysed by GDPmannose 4,6-dehydratase: gmd (SynWH7803_0114).
2) GDP-4-dehydro-6-deoxy-D-mannose => GDP-L-fucose. GDP-L-fucose + NADP+ <=> GDP-4-dehydro-6-deoxy-D-mannose + NADPH + H+ (R05692, EC 1.1.1.271). Catalysed by GDP-L-fucose synthase: wcaG (SynWH7803_0113).

Further reactions:
UDP-glucose => UDP-glucuronate. UDP-glucose + H2O + 2 NAD+ <=> UDP-glucuronate + 2 NADH + 2 H+ (R00286, EC 1.1.1.22). Catalysed by UDPglucose 6-dehydrogenase: ugd (SynWH7803_0244).
UDP-N-acetyl-alpha-D-glucosamine <=> UDP-N-acetyl-D-mannosamine (R00420, EC 5.1.3.14). Catalysed by UDP-N-acetylglucosamine 2-epimerase (non-hydrolysing): nfrC (SynWH7803_1840).
D-Mannose 1-phosphate <=> GDP-mannose. GTP + D-Mannose 1-phosphate <=> Diphosphate + GDP-mannose (R00885, EC 2.7.7.13). Catalysed by mannose-1-phosphate guanylyltransferase / mannose-6-phosphate isomerase: manC (SynWH7803_0200).
D-Glucose 1-phosphate <=> UDP-glucose. UTP + D-Glucose 1-phosphate <=> Diphosphate + UDP-glucose (R00289, EC 2.7.7.9). Catalysed by UTP---glucose-1-phosphate uridylyltransferase: SynWH7803_2282.
N-Acetyl-alpha-D-glucosamine 1-phosphate => UDP-N-acetyl-alpha-D-glucosamine. UTP + N-Acetyl-alpha-D-glucosamine 1-phosphate <=> Diphosphate + UDP-N-acetyl-alpha-D-glucosamine (R00416, EC 2.7.7.23). Catalysed by bifunctional UDP-N-acetylglucosamine pyrophosphorylase / glucosamine-1-phosphate N-acetyltransferase: glmU (SynWH7803_1030).

Modules complete in this genome:
CMP-KDO biosynthesis, ribulose-5P => CMP-KDO (M00063)
dTDP-L-Rha biosynthesis, Glc-1P => dTDP-L-Rha (M00793)
GDP-L-Fuc biosynthesis, GDP-Man => GDP-L-Fuc (M01016)
